5-aminoimidazole ribonucleotide biosynthesis I in an organism or community that the file does not name
Subsystem of output_orthofinder_from_UTI89 (PaulineGHG/aucomana), a genome-scale metabolic model of an organism or community that the file does not name. It holds 5 reactions and 5 genes.

1. Phosphoribosylamine--glycine ligase
   glycine + 5-phospho-β-D-ribosylamine + ATP => H+ + ADP + phosphate + N1-(5-phospho-β-D-ribosyl)glycinamide  (cytosol)
   Genes: ECIAI1_4220

2. phosphoribosylglycinamide formyltransferase
   N1-(5-phospho-β-D-ribosyl)glycinamide + an N10-formyltetrahydrofolate <=> a tetrahydrofolate + N2-formyl-N1-(5-phospho-β-D-ribosyl)glycinamide + H+  (cytosol)
   Genes: (ECIAI1_2552) or (ECIAI1_4220)

3. phosphoribosylformyl-glycineamide synthetase
   ATP + L-glutamine + N2-formyl-N1-(5-phospho-β-D-ribosyl)glycinamide + H2O => H+ + L-glutamate + ADP + phosphate + 2-(formamido)-N1-(5-phospho-β-D-ribosyl)acetamidine  (cytosol)
   Genes: ECIAI1_2612

4. phosphoribosylaminoimidazole synthetase
   ATP + 2-(formamido)-N1-(5-phospho-β-D-ribosyl)acetamidine => H+ + ADP + phosphate + 5-amino-1-(5-phospho-β-D-ribosyl)imidazole  (cytosol)
   Genes: ECIAI1_2551

5. amidophosphoribosyltransferase = PRPP amidotransferase
   5-phospho-β-D-ribosylamine + L-glutamate + diphosphate <=> 5-phospho-α-D-ribose 1-diphosphate + L-glutamine + H2O  (cytosol)
   Genes: ECIAI1_2389

Genes: ECIAI1_2551, ECIAI1_2612, ECIAI1_2552, ECIAI1_4220, ECIAI1_2389